Path2Models BMID000000140708: genome-scale metabolic model of Brachybacterium faecium (strain ATCC 43885 / DSM 4810 / NCIB 9860)
Generated automatically from KEGG and MetaCyc with the SuBliMinaL Toolbox for the Path2Models project (PMID 24180668). The file also holds 1846 placeholder transport steps without genes, one for each metabolite, which are not listed.

The model has 1820 reactions, 3628 metabolites and 1336 genes. Metabolites by compartment: intracellular 1798, extracellular 1797, biomass 33.
The model assigns no subsystems; reactions are grouped by the KEGG pathway of their KEGG reaction, so a group may be only a fragment of its pathway. Arrows are two-way because the pipeline did not curate directions.

Subsystems (reactions, genes):
- Reactions with no subsystem: 708, 432
- Purine metabolism: 87, 118
- Pyrimidine metabolism: 66, 70
- Arginine and proline metabolism: 50, 68
- Glycolysis / Gluconeogenesis: 43, 71
- Pyruvate metabolism: 42, 66
- Glycine, serine and threonine metabolism: 37, 65
- Amino sugar and nucleotide sugar metabolism: 35, 65
- Cysteine and methionine metabolism: 34, 39
- Methane metabolism: 30, 62
- Alanine, aspartate and glutamate metabolism: 30, 56
- Phenylalanine, tyrosine and tryptophan biosynthesis: 29, 38
- Starch and sucrose metabolism: 28, 38
- Carbon fixation pathways in prokaryotes: 28, 60
- Glyoxylate and dicarboxylate metabolism: 28, 53
- Pentose phosphate pathway: 27, 45
- One carbon pool by folate: 27, 30
- Citrate cycle (TCA cycle): 26, 46
- Aminoacyl-tRNA biosynthesis: 26, 52
- Galactose metabolism: 25, 25
- Porphyrin and chlorophyll metabolism: 25, 26
- Valine, leucine and isoleucine biosynthesis: 24, 22
- Folate biosynthesis: 24, 26
- Fructose and mannose metabolism: 23, 38
- Nitrogen metabolism: 23, 28
- Nicotinate and nicotinamide metabolism: 22, 19
- Fatty acid biosynthesis: 21, 17
- Carbon fixation in photosynthetic organisms: 20, 38
- Histidine metabolism: 20, 38
- Pantothenate and CoA biosynthesis: 19, 28
- Streptomycin biosynthesis: 19, 15
- Vitamin B6 metabolism: 19, 9
- Terpenoid backbone biosynthesis: 18, 30
- Lysine biosynthesis: 17, 29
- Valine, leucine and isoleucine degradation: 16, 24
- Fatty acid degradation: 16, 18
- Butanoate metabolism: 16, 31
- Peptidoglycan biosynthesis: 16, 23
- Phenylalanine metabolism: 16, 13
- Glycerophospholipid metabolism: 16, 34
- Pentose and glucuronate interconversions: 15, 19
- Benzoate degradation: 15, 12
- Ubiquinone and other terpenoid-quinone biosynthesis: 13, 12
- Riboflavin metabolism: 13, 15
- Propanoate metabolism: 12, 14
- Phosphonate and phosphinate metabolism: 12, 3
- Tryptophan metabolism: 11, 15
- Tyrosine metabolism: 11, 14
- Glycerolipid metabolism: 11, 33
- Chlorocyclohexane and chlorobenzene degradation: 10, 3
- alpha-Linolenic acid metabolism: 10, 5
- Thiamine metabolism: 10, 17
- Glutathione metabolism: 9, 13
- Ascorbate and aldarate metabolism: 9, 7
- Biosynthesis of unsaturated fatty acids: 9, 10
- Fatty acid elongation: 9, 6
- Lysine degradation: 9, 11
- Cyanoamino acid metabolism: 9, 16
- Selenocompound metabolism: 9, 13
- D-Glutamine and D-glutamate metabolism: 7, 18
- Dioxin degradation: 7, 3
- Polycyclic aromatic hydrocarbon degradation: 7, 3
- Chloroalkane and chloroalkene degradation: 7, 4
- Aminobenzoate degradation: 6, 4
- Naphthalene degradation: 6, 2
- Biotin metabolism: 6, 7
- Lipoic acid metabolism: 6, 4
- Steroid degradation: 6, 0
- Inositol phosphate metabolism: 5, 6
- C5-Branched dibasic acid metabolism: 5, 9
- Sphingolipid metabolism: 5, 11
- Toluene degradation: 5, 3
- Xylene degradation: 5, 3
- Carotenoid biosynthesis: 5, 2
- Taurine and hypotaurine metabolism: 4, 9
- beta-Alanine metabolism: 4, 6
- Polyketide sugar unit biosynthesis: 4, 8
- Sulfur metabolism: 3, 8
- Glucosinolate biosynthesis: 3, 3
- Butirosin and neomycin biosynthesis: 3, 5
- Glycosaminoglycan degradation: 3, 3
- D-Arginine and D-ornithine metabolism: 3, 0
- Atrazine degradation: 2, 7
- Penicillin and cephalosporin biosynthesis: 2, 2
- Novobiocin biosynthesis: 2, 4
- Isoquinoline alkaloid biosynthesis: 2, 2
- Tropane, piperidine and pyridine alkaloid biosynthesis: 2, 4
- Styrene degradation: 2, 1
- Bisphenol degradation: 2, 1
- Fluorobenzoate degradation: 2, 1
- D-Alanine metabolism: 2, 4
- Arachidonic acid metabolism: 2, 1
- Limonene and pinene degradation: 2, 3
- Glycosphingolipid biosynthesis - ganglio series: 2, 2
- Retinol metabolism: 2, 1
- Steroid biosynthesis: 2, 1
- Sesquiterpenoid and triterpenoid biosynthesis: 2, 1
- Monoterpenoid biosynthesis: 2, 0
- Synthesis and degradation of ketone bodies: 1, 3
- Biosynthesis of siderophore group nonribosomal peptides: 1, 2
- Caprolactam degradation: 1, 3
- Benzoxazinoid biosynthesis: 1, 3
- Biosynthesis of vancomycin group antibiotics: 1, 2
- Biosynthesis of type II polyketide products: 1, 3
- Tetracycline biosynthesis: 1, 2
- Aflatoxin biosynthesis: 1, 2
- Ether lipid metabolism: 1, 1
- Zeatin biosynthesis: 1, 1
- N-Glycan biosynthesis: 1, 1
- Ethylbenzene degradation: 1, 1
- Phenylpropanoid biosynthesis: 1, 4
- Biosynthesis of ansamycins: 1, 2
- Caffeine metabolism: 1, 1
- Linoleic acid metabolism: 1, 1

Biomass reaction BIOMASS_REACTION: glycine + L-tyrosine zwitterion + L-aspartate(1-) + L-lysinium(1+) + L-threonine zwitterion + L-isoleucine zwitterion + L-leucine zwitterion + L-valine zwitterion + L-argininium(1+) + L-asparagine zwitterion + glutamate(1-) + L-glutamine zwitterion + L-proline + L-histidine zwitterion + L-alanine zwitterion + L-serine + L-cysteine zwitterion + L-methionine zwitterion + L-phenylalanine + L-tryptophan zwitterion + AMP + GMP(3-) + CMP + UMP(2-) + dAMP + dGMP(2-) + dCMP(2-) + dTMP + glycogen + ATP => ADP + phosphate + biomass